Path2Models BMID000000142787: Nicotinate and nicotinamide metabolism
Organism: Listeria monocytogenes serotype 4a (strain L99)
17 reactions and 12 genes.
The model assigns no subsystems; reactions are grouped by the KEGG pathway of their KEGG reaction, so a group may be only a fragment of its pathway. Arrows are two-way because the pipeline did not curate directions.

- H(+) + hydrogen peroxide + Iminoaspartate <=> dioxygen + L-aspartate(1-) in the intracellular. L-aspartate:oxygen oxidoreductase (EC 1.4.3.16), encoded by lmo4a_2074.
- H(+) + H(+) + Iminoaspartate + NADPH <=> L-aspartate(1-) + NADP(+) in the intracellular. L-aspartate:NADP+ oxidoreductase (deaminating) (EC 1.4.1.21), encoded by lmo4a_2074.
- H(+) + H(+) + NADH(2-) + Iminoaspartate <=> L-aspartate(1-) + NAD(+) in the intracellular. L-aspartate:NAD+ oxidoreductase (deaminating) (EC 1.4.1.21), encoded by lmo4a_2074.
- H(+) + diphosphate(3-) + AMP + NAD(+) <=> NH4(+) + ATP + deamido-NAD(2-) in the intracellular. deamido-NAD+:ammonia ligase (AMP-forming) (EC 6.3.1.5, 6.3.5.1), encoded by lmo4a_1095.
- H(+) + nicotinate beta-D-ribonucleotide + ATP <=> diphosphate(3-) + deamido-NAD(2-) in the intracellular. ATP:nicotinamide-nucleotide adenylyltransferase (EC 2.7.7.1, 2.7.7.18), encoded by lmo4a_1544.
- H2O + ATP + deamido-NAD(2-) + L-glutamine zwitterion <=> H(+) + diphosphate(3-) + AMP + NAD(+) + L-glutamate in the intracellular. Deamido-NAD+:L-glutamine amido-ligase (AMP-forming) (EC 6.3.1.5, 6.3.5.1), encoded by lmo4a_1095.
- H(+) + ATP + beta-nicotinamide D-ribonucleotide <=> diphosphate(3-) + NAD(+) in the intracellular. ATP:nicotinamide-nucleotide adenylyltransferase (EC 2.7.7.1, 2.7.7.18), encoded by lmo4a_1544.
- H(+) + NADP(+) + ADP <=> ATP + NAD(+) in the intracellular. ATP:NAD+ 2'-phosphotransferase (EC 2.7.1.23), encoded by lmo4a_0983 or lmo4a_1647.
- NADPH + NAD(+) <=> NADH(2-) + NADP(+) in the intracellular. NADPH:NAD+ oxidoreductase (EC 1.6.1.1, 1.6.1.2), encoded by lmo4a_0983 or lmo4a_1647.
- 2 H(+) + 5-phosphoribosyl diphosphate + quinolinate(2-) <=> diphosphate(3-) + CO(2) + nicotinate beta-D-ribonucleotide in the intracellular. Nicotinate-nucleotide:pyrophosphate phosphoribosyltransferase (carboxylating) (EC 2.4.2.19), encoded by lmo4a_2075.
- nicotinate beta-D-ribonucleotide + H2O <=> beta-D-ribosylnicotinate + phosphate in the intracellular. Nicotinate D-ribonucleotide phosphohydrolase (EC 3.1.3.5), encoded by lmo4a_0155.
- H(+) + nicotinate + alpha-D-ribose 1-phosphate(2-) <=> beta-D-ribosylnicotinate + phosphate in the intracellular. Nicotinate D-ribonucleoside:orthophosphate ribosyltransferase (EC 2.4.2.1), encoded by lmo4a_1914 or lmo4a_2010.
- H(+) + nicotinate + 5-phosphoribosyl diphosphate <=> diphosphate(3-) + nicotinate beta-D-ribonucleotide in the intracellular. Nicotinate D-ribonucleotide:diphosphate phosphoribosyltransferase (EC 2.4.2.11), encoded by lmo4a_1094.
- H2O + nicotinamide <=> NH4(+) + nicotinate in the intracellular. Nicotinamide amidohydrolase (EC 3.5.1.19), encoded by lmo4a_2573.
- Iminoaspartate + glycerone phosphate <=> 2 H2O + quinolinate(2-) + phosphate in the intracellular. glycerone phosphate:iminosuccinate alkyltransferase (cyclizing) (EC 2.5.1.72), encoded by lmo4a_2076.
- H2O + beta-nicotinamide D-ribonucleotide <=> beta-nicotinamide D-riboside + phosphate in the intracellular. Nicotinamide ribonucleotide phosphohydrolase (EC 3.1.3.5), encoded by lmo4a_0155.
- H(+) + nicotinamide + alpha-D-ribose 1-phosphate(2-) <=> beta-nicotinamide D-riboside + phosphate in the intracellular. N-Ribosylnicotinamide:orthophosphate ribosyltransferase (EC 2.4.2.1), encoded by lmo4a_1914 or lmo4a_2010.